# Cardiolipin Biosynthesis CL(12:0/13:0/i-15:0/i-21:0) (SMP0264210)

Organism: Mus musculus
Category: Metabolite Pathway / Metabolic

## Summary
Cardiolipin (CL) is an important component of the inner mitochondrial membrane where it constitutes about 20% of the total lipid composition. It is essential for the optimal function of numerous enzymes that are involved in mitochondrial energy metabolism (Wikipedia). Cardiolipin biosynthesis occurs mainly in the mitochondria, but there also exists an alternative synthesis route for CDP-diacylglycerol that takes place in the endoplasmic reticulum. This second route may supplement this pathway. All membrane-localized enzymes are coloured dark green in the image. First, dihydroxyacetone phosphate (or glycerone phosphate) from glycolysis is used by the cytosolic enzyme glycerol-3-phosphate dehydrogenase [NAD(+)] to synthesize sn-glycerol 3-phosphate. Second, the mitochondrial outer membrane enzyme glycerol-3-phosphate acyltransferase esterifies an acyl-group to the sn-1 position of sn-glycerol 3-phosphate to form 1-acyl-sn-glycerol 3-phosphate (lysophosphatidic acid or LPA). Third, the enzyme 1-acyl-sn-glycerol-3-phosphate acyltransferase converts LPA into phosphatidic acid (PA or 1,2-diacyl-sn-glycerol 3-phosphate) by esterifying an acyl-group to the sn-2 position of the glycerol backbone. PA is then transferred to the inner mitochondrial membrane to continue cardiolipin synthesis. Fourth, magnesium-dependent phosphatidate cytidylyltransferase catalyzes the conversion of PA into CDP-diacylglycerol. Fifth, CDP-diacylglycerol--glycerol-3-phosphate 3-phosphatidyltransferase synthesizes phosphatidylglycerophosphate (PGP). Sixth, phosphatidylglycerophosphatase and protein-tyrosine phosphatase dephosphorylates PGP to form phosphatidylglycerol (PG). Last, cardiolipin synthase catalyzes the synthesis of cardiolipin by transferring a phosphatidyl group from a second CDP-diacylglycerol to PG. It requires a divalent metal cation cofactor.

## References
PMID 3027100, PMID 3755721, PMID 3015943, PMID 1721057, PMID 16682971, PMID 16141072